Purine synthesis in Haemophilus sputorum CCUG 13788
Subsystem of AGORA 1.03 Haemophilus sputorum CCUG 13788, a genome-scale metabolic model of Haemophilus sputorum CCUG 13788. It holds 12 reactions and 12 genes.

1. adenylsuccinate lyase, EC 4.3.2.2
   N6-(1,2-Dicarboxyethyl)-AMP <=> AMP + Fumarate  (cytosol)
   Genes: 1035839.4.peg.1567

2. adenylosuccinate lyase, EC 4.3.2.2
   (S)-2-[5-Amino-1-(5-phospho-D-ribosyl)imidazole-4-carboxamido]succinate <=> 5-Amino-1-(5-Phospho-D-ribosyl)imidazole-4-carboxamide + Fumarate  (cytosol)
   Genes: 1035839.4.peg.1567

3. Phosphoribosylaminoimidazolecarboxamide Formyltransferase, EC 2.1.2.3
   10-Formyltetrahydrofolate + 5-Amino-1-(5-Phospho-D-ribosyl)imidazole-4-carboxamide <=> 5-Formamido-1-(5-phospho-D-ribosyl)imidazole-4-carboxamide + 5,6,7,8-Tetrahydrofolate  (cytosol)
   Genes: 1035839.4.peg.1009

4. IMP Cyclohydrolase, EC 2.1.2.3, 3.5.4.10
   H2O + IMP <=> 5-Formamido-1-(5-phospho-D-ribosyl)imidazole-4-carboxamide  (cytosol)
   Genes: 1035839.4.peg.1009

5. Glutamine Phosphoribosyldiphosphate Amidotransferase, EC 2.4.2.14
   L-glutamine + H2O + 5-Phospho-alpha-D-ribose 1-diphosphate => L-glutamate(1-) + Diphosphate + 5-Phospho-beta-D-ribosylamine  (cytosol)
   Genes: 1035839.4.peg.1629

6. phosphoribosylglycinamide synthetase
   ATP + Glycine + 5-Phospho-beta-D-ribosylamine => ADP + N1-(5-Phospho-D-ribosyl)glycinamide + H+ + phosphate  (cytosol)
   Genes: 1035839.4.peg.1887

7. phosphoribosylglycinamide formyltransferase, irreversible
   10-Formyltetrahydrofolate + N1-(5-Phospho-D-ribosyl)glycinamide => N2-Formyl-N1-(5-phospho-D-ribosyl)glycinamide + H+ + 5,6,7,8-Tetrahydrofolate  (cytosol)
   Genes: 1035839.4.peg.1082 or 1035839.4.peg.1321

8. Phosphoribosylformylglycinamidine Synthase, EC 6.3.5.3
   ATP + N2-Formyl-N1-(5-phospho-D-ribosyl)glycinamide + L-glutamine + H2O => ADP + 2-(Formamido)-N1-(5-phospho-D-ribosyl)acetamidine + L-glutamate(1-) + H+ + phosphate  (cytosol)
   Genes: 1035839.4.peg.4

9. phosphoribosylaminoimidazole synthase, EC 6.3.3.1
   ATP + 2-(Formamido)-N1-(5-phospho-D-ribosyl)acetamidine => ADP + 5-amino-1-(5-phospho-D-ribosyl)imidazole + 2 H+ + phosphate  (cytosol)
   Genes: 1035839.4.peg.603

10. Phosphoribosylaminoimidazole carboxylase
   5-amino-1-(5-phospho-D-ribosyl)imidazole + ATP + Bicarbonate => 5-amino-1-(5-phospho-D-ribosyl)imidazole-4-carboxylate + ADP + H+ + phosphate  (cytosol)
   Genes: 1035839.4.peg.383 or 1035839.4.peg.385

11. phosphoribosylaminoimidazolesuccinocarboxamide synthase, EC 6.3.2.6
   5-amino-1-(5-phospho-D-ribosyl)imidazole-4-carboxylate + L-aspartate(1-) + ATP => (S)-2-[5-Amino-1-(5-phospho-D-ribosyl)imidazole-4-carboxamido]succinate + ADP + H+ + phosphate  (cytosol)
   Genes: 1035839.4.peg.105

12. GAR transformylase-T, EC 2.1.2, 2.1.2.-
   ATP + Formate + N1-(5-Phospho-D-ribosyl)glycinamide => ADP + N2-Formyl-N1-(5-phospho-D-ribosyl)glycinamide + H+ + phosphate  (cytosol)
   Genes: g.23371.CDS.1580

Genes: 1035839.4.peg.1567, 1035839.4.peg.1009, 1035839.4.peg.383, 1035839.4.peg.385, 1035839.4.peg.1082, 1035839.4.peg.1321, g.23371.CDS.1580, 1035839.4.peg.1629, 1035839.4.peg.1887, 1035839.4.peg.603, 1035839.4.peg.105, 1035839.4.peg.4